adenosylcobinamide-GDP biosynthesis from cobyrinate a,c-diamide in an organism or community that the file does not name
Subsystem of filtered-Reactions.tbl (DriesClose/Validation-PaRMMoSaHN), a genome-scale metabolic model of an organism or community that the file does not name. It holds 3 reactions and 2 genes.

reaction | equation | compartment | EC | gene rule | PMID
adenosylcobyric acid synthase (glutamine-hydrolysing) | 4 H2O + 4 ATP + 4 L-Glutamine + Adenosyl cobyrinate diamide -> 4 H+ + 4 ADP + 4 Phosphate + 4 L-Glutamate + Adenosylcobyric acid | cytosol | 6.3.5.10 | KMAKEL_00705 | -
adenosylcobyric acid:(R)-1-aminopropan-2-yl phosphate ligase | ATP + Adenosylcobyric acid + (R)-1-Aminopropan-2-yl phosphate -> H+ + ADP + Phosphate + Adenosyl cobinamide phosphate | cytosol | 6.3.1.10 | KMAKEL_00715 | -
adenosylcobyric acid:(R)-1-aminopropan-2-ol ligase (ADP-forming) | ATP + Adenosylcobyric acid + 1-Aminopropan-2-ol -> H+ + ADP + Phosphate + Adenosyl cobinamide | cytosol | 6.3.1.10 | KMAKEL_00715 | -